One subsystem of blankName (saracardoso/Metabolic_Models), a genome-scale metabolic model of Homo sapiens: 62 reactions and 22 genes.

reaction | equation | compartment | EC | gene rule | PMID
MAR00709 | H2O + palmitoyl-CoA → CoA + H+ + palmitate | peroxisome | 3.1.2.2, 3.1.2.22 | ACOT7 or ACOT2 or PPT1 or BAAT or ACOT4 or ACOT1 or ACOT6 or PPT2 or EGFL8 | 10092594, 6151837 Closed in the default model.
MAR02172 | dodecanoyl-[ACP] + H2O → [ACP] + H+ + lauric acid | cytosol | 3.1.2.14, 3.1.2.21 | OLAH or FASN | - Closed in the default model.
MAR02150 | [ACP] + acetyl-CoA → acetyl-[ACP] + CoA | cytosol | 2.3.1.85 | FASN | 11750882, 4452359, 6137188, 7567999, 7834997, 8962082
MAR02151 | [ACP] + malonyl-CoA → CoA + malonyl-[ACP] | cytosol | 2.3.1.85, 2.3.1.39 | MCAT or FASN | 11750882, 12882974, 4452359, 6137188, 7567999, 7834997, 8962082
3-Oxoacyl-Acp Synthase, Mitochondrial Polyunsaturated Fatty Acid Biosynthesis | H+ + hexadecanoyl-[ACP] + malonyl-[ACP] → [ACP] + CO2 + 3-Oxostearoyl-ACP | cytosol | 2.3.1.85 | OXSM | 11750882, 4452359, 6137188, 7567999, 7834997, 8962082
Fatty Acid Synthase Polyunsaturated Fatty Acid Biosynthesis | H+ + NADPH + 3-Oxostearoyl-ACP → NADP+ + 3-Hydroxystearoyl-ACP | cytosol | 2.3.1.85 | FASN | 11750882, 4452359, 6137188, 7567999, 7834997, 8962082
Fatty Acid Synthase Polyunsaturated Fatty Acid Biosynthesis | 3-Hydroxystearoyl-ACP → H2O + (2E)-Octadecenoyl-ACP | cytosol | 2.3.1.85 | FASN | 7567999
Fatty Acid Synthase Polyunsaturated Fatty Acid Biosynthesis | H+ + NADPH + (2E)-Octadecenoyl-ACP → NADP+ + Stearoyl-ACP | cytosol | 2.3.1.85 | FASN | 7567999
Oleoyl-Acp Hydrolase | H2O + Stearoyl-ACP → [ACP] + H+ + stearate | cytosol | 2.3.1.85 | OLAH | 7567999
MAR02177 | H2O + tetradecanoyl-[ACP] → [ACP] + H+ + myristic acid | cytosol | 3.1.2.14, 2.3.1.85 | OLAH or FASN | - Closed in the default model.
MAR02182 | H2O + hexadecanoyl-[ACP] → [ACP] + H+ + palmitate | cytosol | 3.1.2.14, 2.3.1.85 | OLAH or FASN | 7567999 Closed in the default model.
Fas180 | 3 H+ + malonyl-CoA + 2 NADPH + palmitate → CO2 + CoA + H2O + 2 NADP+ + stearate | cytosol | 2.7.1.91 | - | 22041191 Closed in the default model.
MAR02248 | H2O + tridecanoyl-[ACP] → [ACP] + H+ + tridecylic acid | cytosol | 3.1.2.14, 2.3.1.85 | OLAH or FASN | - Closed in the default model.
MAR02253 | H2O + pentadecanoyl-[ACP] → [ACP] + H+ + pentadecylic acid | cytosol | 3.1.2.14, 2.3.1.85 | OLAH or FASN | - Closed in the default model.
MAR02258 | H2O + heptadecanoyl-[ACP] → [ACP] + H+ + margaric acid | cytosol | 3.1.2.14, 2.3.1.85 | OLAH or FASN | -
Fatty Acyl Coenzyme A Desaturase (N-C18:2CoA -> N-C18:3CoA) | H+ + linolenoyl-CoA + NADH + O2 → (6Z,9Z,12Z,15Z)-octadecatetraenoyl-CoA + 2 H2O + NAD+ | cytosol | 1.14.19.1 | FADS2 | - Closed in the default model.
Fatty-Acyl Coenzyme A Elongation (N-C20:4CoA) | (6Z,9Z,12Z,15Z)-octadecatetraenoyl-CoA + 5 H+ + malonyl-CoA + 4 NADPH + O2 → (8Z,11Z,14Z,17Z)-eicosatetraenoyl-CoA + CO2 + CoA + 3 H2O + 4 NADP+ | cytosol | 2.3.1.86 | ELOVL5 or ELOVL4 or ELOVL6 or ELOVL2 | 11138005, 15189125
Fatty Acyl Coenzyme A Desaturase (N-C20:4CoA -> N-C20:5CoA) | (8Z,11Z,14Z,17Z)-eicosatetraenoyl-CoA + H+ + NADH + O2 → (5Z,8Z,11Z,14Z,17Z)-eicosapentaenoyl-CoA + 2 H2O + NAD+ | cytosol | 1.14.19.1 | FADS1 | - Closed in the default model.
Fatty-Acyl Coenzyme A Elongation (N-C20:5CoA) | (5Z,8Z,11Z,14Z,17Z)-eicosapentaenoyl-CoA + 5 H+ + malonyl-CoA + 4 NADPH + O2 → (7Z,10Z,13Z,16Z,19Z)-docosapentaenoyl-CoA + CO2 + CoA + 3 H2O + 4 NADP+ | cytosol | 2.3.1.86 | ELOVL5 or ELOVL4 or ELOVL6 or ELOVL2 | 11138005, 15189125
Fatty Acyl Coenzyme A Desaturase (N-C18:2CoA -> N-C18:3CoA) | H+ + linoleoyl-CoA + NADH + O2 → gamma-linolenoyl-CoA + 2 H2O + NAD+ | cytosol | 1.14.99.25 | FADS2 or FADS1 | - Closed in the default model.
Fatty-Acyl Coenzyme A Elongation (N-C18:3CoA) | gamma-linolenoyl-CoA + 5 H+ + malonyl-CoA + 4 NADPH + O2 → CO2 + CoA + dihomo-gamma-linolenoyl-CoA + 3 H2O + 4 NADP+ | cytosol | 2.3.1.86 | ELOVL5 or ELOVL4 or ELOVL6 or ELOVL2 | 11138005, 15189125
Fatty Acyl Coenzyme A Desaturase (N-C20:3CoA -> N-C20:4CoA) | dihomo-gamma-linolenoyl-CoA + H+ + NADH + O2 → arachidonyl-CoA + 2 H2O + NAD+ | cytosol | 1.14.19.1 | FADS1 | - Closed in the default model.
Fatty-Acyl Coenzyme A Elongation (N-C20:4CoA) | arachidonyl-CoA + 5 H+ + malonyl-CoA + 4 NADPH + O2 → (7Z,10Z,13Z,16Z)-docosatetraenoyl-CoA + CO2 + CoA + 3 H2O + 4 NADP+ | cytosol | 2.3.1.86 | ELOVL5 or ELOVL4 or ELOVL6 or ELOVL2 | 11138005, 15189125
Fatty Acyl Coenzyme A Desaturase (N-C22:4CoA -> N-C22:5CoA) | H+ + NADH + O2 + (7Z,10Z,13Z,16Z)-docosatetraenoyl-CoA → (4Z,7Z,10Z,13Z,16Z)-docosapentaenoyl-CoA + 2 H2O + NAD+ | peroxisome | 1.14.19.1 | - | - Closed in the default model.
Fatty Acyl Coenzyme A Desaturase (N-C22:5CoA -> N-C22:6CoA) | H+ + NADH + O2 + (7Z,10Z,13Z,16Z,19Z)-docosapentaenoyl-CoA → (4Z,7Z,10Z,13Z,16Z,19Z)-docosahexaenoyl-CoA + 2 H2O + NAD+ | peroxisome | 1.14.19.1 | - | -
Fatty Acyl Coenzyme A Synthase (N-C8:0CoA), Lumped Reaction | acetyl-CoA + 9 H+ + 3 malonyl-CoA + 6 NADPH → 3 CO2 + 3 CoA + 3 H2O + 6 NADP+ + octanoyl-CoA | cytosol | 2.3.1.86 | FASN | 11756679, 15507492, 2669958
Fatty Acyl Coenzyme A Synthase (N-C10:0CoA) | 3 H+ + malonyl-CoA + 2 NADPH + octanoyl-CoA → CO2 + CoA + decanoyl-CoA + H2O + 2 NADP+ | cytosol | 2.3.1.86 | - | 11756679, 15507492, 2669958 Closed in the default model.
Fatty-Acyl Coenzyme A Synthase (N-C12:0CoA) | decanoyl-CoA + 3 H+ + malonyl-CoA + 2 NADPH → CO2 + CoA + H2O + lauroyl-CoA + 2 NADP+ | cytosol | 2.3.1.86 | - | 11756679, 15507492 Closed in the default model.
Fatty-Acyl Coenzyme A Synthase (N-C14:0CoA) | 3 H+ + lauroyl-CoA + malonyl-CoA + 2 NADPH → CO2 + CoA + H2O + myristoyl-CoA + 2 NADP+ | cytosol | 2.3.1.86 | - | 11756679, 15507492, 2669958 Closed in the default model.
Fatty-Acyl Coenzyme A Synthase (N-C16:0CoA) | 3 H+ + malonyl-CoA + myristoyl-CoA + 2 NADPH → CO2 + CoA + H2O + 2 NADP+ + palmitoyl-CoA | cytosol | 2.3.1.86 | - | 11756679, 15507492, 2669958 Closed in the default model.
Palmitoyl Coenzyme A Desaturase (N-C16:0CoA -> N-C16:1CoA) | H+ + NADH + O2 + palmitoyl-CoA → 2 H2O + NAD+ + palmitoleoyl-CoA | cytosol | 1.14.19.1 | SCD | 14967823
RE3241C | H+ + malonyl-CoA + palmitoleoyl-CoA → CO2 + CoA + 3-Oxo-Cis-9-Octadecenoyl Coenzyme A | cytosol | 2.3.1.16 | ELOVL5 or ELOVL4 or ELOVL6 or ELOVL2 | 10970790
RE3242C | H+ + NADPH + 3-Oxo-Cis-9-Octadecenoyl Coenzyme A ⇌ NADP+ + 3(S)-Hydroxy-Cis-9-Octadecenoyl Coenzyme A | cytosol | 2.3.1.16 | - | 10970790
RE3243C | 3(S)-Hydroxy-Cis-9-Octadecenoyl Coenzyme A ⇌ H2O + Trans,Cis-2,9-Octadecadienoyl Coenzyme A | cytosol | 4.2.1.17 | - | 10970790, 11567032, 2114179
RE3244C | H+ + NADPH + Trans,Cis-2,9-Octadecadienoyl Coenzyme A ⇌ NADP+ + oleoyl-CoA | cytosol | 5.1.99.4 | - | 10970790
Fatty Acyl Coenzyme A Desaturase (N-C18:1CoA -> N-C18:2CoA) | H+ + NADH + O2 + oleoyl-CoA → (6Z,9Z)-octadecadienoyl-CoA + 2 H2O + NAD+ | cytosol | 1.14.99.25 | FADS2 | - Closed in the default model.
Fatty-Acyl Coenzyme A Synthase (N-C18:0CoA) | 3 H+ + malonyl-CoA + 2 NADPH + palmitoyl-CoA → CO2 + CoA + H2O + 2 NADP+ + stearoyl-CoA | cytosol | 2.3.1.86 | - | 11756679, 15507492, 2669958 Closed in the default model.
Stearoyl Coenzyme A Desaturase (N-C18:0CoA -> N-C18:1CoA) | H+ + NADH + O2 + stearoyl-CoA → 2 H2O + NAD+ + oleoyl-CoA | cytosol | 1.14.19.1 | SCD | 14967823
Stearoyl Coenzyme A Desaturase (N-C18:0CoA -> N-C18:1CoA) | H+ + NADH + O2 + stearoyl-CoA → 2 H2O + NAD+ + 11-Octadecenoyl Coenzyme A | cytosol | 1.14.19.1 | SCD | 14967823
Fatty Acyl Coenzyme A Desaturase (N-C18:1CoA -> N-C18:2CoA) | H+ + NADH + O2 + 11-Octadecenoyl Coenzyme A → (6Z,9Z)-octadecadienoyl-CoA + 2 H2O + NAD+ | cytosol | 1.14.19.1 | FADS2 | - Closed in the default model.
Stearoyl Coenzyme A Desaturase (N-C18:0CoA -> N-C18:1CoA) | H+ + NADH + O2 + stearoyl-CoA → (2E)-octadecenoyl-CoA + 2 H2O + NAD+ | cytosol | 1.14.19.1 | SCD | 14967823
Fatty Acyl Coenzyme A Desaturase (N-C18:1CoA -> N-C18:2CoA) | (2E)-octadecenoyl-CoA + H+ + NADH + O2 → (6Z,9Z)-octadecadienoyl-CoA + 2 H2O + NAD+ | cytosol | 1.14.99.25 | FADS2 | -
Desaturation of Myristic Acid to 9-Tetradecenoic Acid | H+ + myristoyl-CoA + NADH + O2 → 2 H2O + NAD+ + Tetradecenoyl Coenzyme A (N-C14:1) | cytosol | 1.14.19.1 | FADS2 | - Closed in the default model.
B-Ketoacyl Synthetase (Palmitate, N-C16:0) | acetyl-CoA + 20 H+ + 7 malonyl-CoA + 14 NADPH → 7 CO2 + 8 CoA + 6 H2O + 14 NADP+ + palmitate | cytosol | 2.3.1.85 | - | 11756679, 15507492, 2669958 Closed in the default model.
(3R)-3-Hydroxytetradecanoyl-[Acyl-Carrier-Protein]:NADP+ Oxidoreductase Fatty Acid Biosynthesis | HMA + NADP+ → 3-oxotetradecanoyl-[ACP] + H+ + NADPH | cytosol | 2.3.1.85 | FASN | 11750882, 4452359, 6137188, 7567999, 7834997, 8962082
RE0569E | H+ + malonyl-CoA + eicosanoyl-CoA → CO2 + CoA + 3-oxodocosanoyl-CoA | extracellular | - | LOXL2 | 10479480 Closed in the default model.
RE3241R | H+ + malonyl-CoA + palmitoleoyl-CoA → CO2 + CoA + 3-Oxo-Cis-9-Octadecenoyl Coenzyme A | endoplasmic reticulum | 2.3.1.16 | ELOVL5 or ELOVL1 or ELOVL6 or ELOVL2 | 10970790
RE3242R | H+ + NADPH + 3-Oxo-Cis-9-Octadecenoyl Coenzyme A ⇌ NADP+ + 3(S)-Hydroxy-Cis-9-Octadecenoyl Coenzyme A | endoplasmic reticulum | 4.2.1.17 | ELOVL1 | 10970790
RE3243R | 3(S)-Hydroxy-Cis-9-Octadecenoyl Coenzyme A ⇌ H2O + Trans,Cis-2,9-Octadecadienoyl Coenzyme A | endoplasmic reticulum | 4.2.1.17 | ELOVL1 | 10970790, 11567032, 2114179
RE3244R | H+ + NADPH + Trans,Cis-2,9-Octadecadienoyl Coenzyme A ⇌ NADP+ + oleoyl-CoA | endoplasmic reticulum | - | ELOVL1 | 10970790
RE3224R | H+ + malonyl-CoA + oleoyl-CoA → CO2 + CoA + 3-oxo-11-cis-eicosenoyl-CoA | endoplasmic reticulum | - | ELOVL5 or ELOVL1 or ELOVL6 or ELOVL2 | 10970790
RE3227R | H+ + NADPH + 3-oxo-11-cis-eicosenoyl-CoA ⇌ NADP+ + 3(S)-hydroxy-11-cis-eicosenoyl-CoA | endoplasmic reticulum | - | ELOVL1 | 10970790
RE3228R | 3(S)-hydroxy-11-cis-eicosenoyl-CoA ⇌ H2O + trans,cis-2,11-eicosadienoyl-CoA | endoplasmic reticulum | - | ELOVL1 | 10970790
RE3229R | H+ + NADPH + trans,cis-2,11-eicosadienoyl-CoA ⇌ (11Z)-eicosenoyl-CoA + NADP+ | endoplasmic reticulum | - | ELOVL1 | 10970790
RE3225R | (11Z)-eicosenoyl-CoA + H+ + malonyl-CoA → CO2 + CoA + 3-oxo-13cis-docosenoyl-CoA | endoplasmic reticulum | - | ELOVL5 or ELOVL1 or ELOVL6 or ELOVL2 | 10970790
RE3230R | H+ + NADPH + 3-oxo-13cis-docosenoyl-CoA ⇌ NADP+ + 3(S)-hydroxy-13-cis-docosenoyl-CoA | endoplasmic reticulum | - | ELOVL1 | 10970790
RE3231R | 3(S)-hydroxy-13-cis-docosenoyl-CoA ⇌ H2O + trans,cis-2,13-docosadienoyl-CoA | endoplasmic reticulum | - | ELOVL1 | 10970790
RE3232R | H+ + NADPH + trans,cis-2,13-docosadienoyl-CoA ⇌ (13Z)-docosenoyl-CoA + NADP+ | endoplasmic reticulum | - | ELOVL1 | 10970790
RE3226R | (13Z)-docosenoyl-CoA + H+ + malonyl-CoA → CO2 + CoA + 3-oxo-cis-15-tetracosaenoyl-CoA | endoplasmic reticulum | - | ELOVL5 or ELOVL1 or ELOVL6 or ELOVL2 | 10970790
RE3234R | H+ + NADPH + 3-oxo-cis-15-tetracosaenoyl-CoA ⇌ NADP+ + 3(S)-hydroxy-cis-15-tetracosaenoyl-CoA | endoplasmic reticulum | 1.1.1.35 | ELOVL1 | 10970790
RE3235R | 3(S)-hydroxy-cis-15-tetracosaenoyl-CoA ⇌ H2O + trans,cis-2,15-tetracosadienoyl-CoA | endoplasmic reticulum | 1.1.1.35 | ELOVL1 | 10970790
RE3236R | H+ + NADPH + trans,cis-2,15-tetracosadienoyl-CoA ⇌ (15Z)-tetracosenoyl-CoA + NADP+ | endoplasmic reticulum | - | ELOVL1 | 10970790

Subsystem: Fatty acid biosynthesis